Gut microbiome atlas model msp_0437c: Biotin metabolism
Organism: Actinomyces oris (metagenomic species pangenome msp_0437c)
4 reactions.
The model file names no subsystems; reactions are grouped by the subsystem or pathway that their identifiers have in BiGG, VMH, KEGG or MetaCyc, so a group may be only a fragment of its pathway.

- PPi + Biotinyl-5-AMP → ATP + H+ + BIOT in the cytosol. Biotin:CoA ligase (AMP-forming) (EC 6.2.1.11, 6.3.4.9, 6.3.4.10, 6.3.4.11, 6.3.4.15), no gene assigned.
- L-Alanine + H+ + Pimeloyl-CoA → CoA + CO2 + 8-Amino-7-oxononanoate in the cytosol. 6-Carboxyhexanoyl-CoA:L-alanine C-carboxyhexanoyltransferase (EC 2.3.1.47), no gene assigned.
- 7-8-Diaminononanoate + S-Adenosyl-4-methylthio-2-oxobutanoate → S-Adenosyl-L-methionine + 8-Amino-7-oxononanoate in the cytosol. S-Adenosyl-L-methionine:8-amino-7-oxononanoate aminotransferase (EC 2.6.1.62), no gene assigned.
- Biotinyl-5-AMP + Apo-[carboxylase] → AMP + Holo-[carboxylase] in the cytosol. Biotinyl-5'-AMP:apo-[carboxylase] ligase (AMP-forming) (EC 6.3.4.9, 6.3.4.10, 6.3.4.11, 6.3.4.15), no gene assigned.